Pathway: Mismatch repair - Helicobacter pylori Puno120
KEGG pathway hep03430
Organism: Helicobacter pylori Puno120 (Prokaryotes > Bacteria > Campylobacterota > Helicobacter)
Derived from the reference map by orthology, which does not show that the pathway is active here.
Class: Genetic Information Processing > Replication and repair

DNA mismatch repair (MMR) is a highly conserved biological pathway that plays a key role in maintaining genomic stability. MMR corrects DNA mismatches generated during DNA replication, thereby preventing mutations from becoming permanent in dividing cells. MMR also suppresses homologous recombination and was recently shown to play a role in DNA damage signaling. Defects in MMR are associated with genome-wide instability, predisposition to certain types of cancer including HNPCC, resistance to certain chemotherapeutic agents, and abnormalities in meiosis and sterility in mammalian systems. The Escherichia coli MMR pathway has been extensively studied and is well characterized. In E. coli, the mismatch-activated MutS-MutL-ATP complex licenses MutH to incise the nearest unmethylated GATC sequence. UvrD and an exonuclease generate a gap. This gap is filled by pol III and DNA ligase. The GATC sites are then methylated by Dam. Several human MMR proteins have been identified based on their homology to E. coli MMR proteins. These include human homologs of MutS and MutL. Although E. coli MutS and MutL proteins are homodimers, human MutS and MutL homologs are heterodimers. The role of hemimethylated dGATC sites as a signal for strand discrimination is not conserved from E. coli to human. Human MMR is presumed to be nick-directed in vivo, and is thought to discriminate daughter and template strands using a strand-specific nick.

## Genes
HPPN120_03075: recombination and DNA strand exchange inhibitor protein [K07456]
HPPN120_04490: rep helicase, single-stranded DNA-dependent ATPase [K03657; EC 5.6.2.4]
HPPN120_07240: DNA helicase II [K03657; EC 5.6.2.4]
xseA (HPPN120_01320): exodeoxyribonuclease VII large subunit [K03601; EC 3.1.11.6]
HPPN120_07260: exodeoxyribonuclease VII small subunit [K03602; EC 3.1.11.6]
HPPN120_01760: single-stranded-DNA-specific exonuclease [K07462; EC 3.1.-.-]
HPPN120_06115: single-stranded DNA-binding protein [K03111]
dnaE (HPPN120_07135): DNA polymerase III subunit alpha [K02337; EC 2.7.7.7]
HPPN120_02430: DNA polymerase III subunit beta [K02338; EC 2.7.7.7]
HPPN120_03540: DNA polymerase III subunits gamma and tau [K02343; EC 2.7.7.7]
HPPN120_06130: DNA polymerase III subunit delta [K02340; EC 2.7.7.7]
HPPN120_06025: DNA polymerase III subunit delta' [K02341; EC 2.7.7.7]
HPPN120_07745: DNA polymerase III subunit epsilon [K02342; EC 2.7.7.7]
ligA (HPPN120_03040): NAD-dependent DNA ligase LigA [K01972; EC 6.5.1.2]
HPPN120_02325: type II adenine specific DNA methyltransferase [K06223; EC 2.1.1.72]
HPPN120_06740: DNA adenine methylase [K06223; EC 2.1.1.72]
HPPN120_07350: type II adenine specific DNA methyltransferase [K06223; EC 2.1.1.72]
